ME_matrix_GlcAer_WT (opencobra/cobratoolbox): Reactions with no subsystem (part 311 of 494)
Organism: an organism or community that the file does not name
61636 reactions.

- YfcX_mono + NAD+ + 3hddcoa -> YfcX_3hddcoa_cplx_3. HACD5i_YfcX_A, no gene assigned.
- YfcX_3hddcoa_cplx_3 -> YfcX_3oddcoa_cplx. HACD5i_YfcX_B, no gene assigned.
- YfcX_3oddcoa_cplx -> H+ + NADH + 3oddcoa + YfcX_mono_inact. HACD5i_YfcX_C, no gene assigned.
- DapE_mono + H2O + N-Succinyl-LL-2,6-diaminoheptanedioate -> DapE_sl26da_cplx. SDPDS_DapE_A, no gene assigned.
- DapE_sl26da_cplx -> DapE_26dap-LL_cplx. SDPDS_DapE_B, no gene assigned.
- DapE_26dap-LL_cplx -> 26dap-LL + succ + DapE_mono_inact. SDPDS_DapE_C, no gene assigned.
- DapE_mono_inact -> DapE_mono + DM_DapE_mono_ProtM_min_slack + DM_DapE_mono_ProtM_max_slack. DapE_DREC, no gene assigned.
- DapE_mono + DM_DapE_mono_ProtM_min_slack + 100000 DM_DapE_mono_ProtM_max_slack ->. DM_DapE_mono, no gene assigned.
- DapA_mono_inact -> DapA_mono + DM_DapA_mono_ProtM_min_slack + DM_DapA_mono_ProtM_max_slack. DapA_DREC, no gene assigned.
- DapA_mono + DM_DapA_mono_ProtM_min_slack + 100000 DM_DapA_mono_ProtM_max_slack ->. DM_DapA_mono, no gene assigned.
- TruD_mono + TruD_mono_Prot_min_slack + 100000 TruD_mono_Prot_max_slack ->. DM_TruD_mono, no gene assigned.
- Trp_RS_dim + Trp_RS_dim_Prot_min_slack + 100000 Trp_RS_dim_Prot_max_slack ->. DM_Trp_RS_dim, no gene assigned.
- 3ig3p + TrpA_TrpB_cplx -> TrpA_TrpB_3ig3p_cplx_2. TRPS3_TrpA_TrpB_A, no gene assigned.
- TrpA_TrpB_3ig3p_cplx_2 -> TrpA_TrpB_indole_cplx_2. TRPS3_TrpA_TrpB_B, no gene assigned.
- TrpA_TrpB_indole_cplx_2 -> g3p + Indole + TrpA_TrpB_cplx_inact. TRPS3_TrpA_TrpB_C, no gene assigned.
- TrpC_mono_inact -> TrpC_mono + DM_TrpC_mono_ProtM_min_slack + DM_TrpC_mono_ProtM_max_slack. TrpC_DREC, no gene assigned.
- TrpC_mono + DM_TrpC_mono_ProtM_min_slack + 100000 DM_TrpC_mono_ProtM_max_slack ->. DM_TrpC_mono, no gene assigned.
- AsnB_mono + asp-L + ATP C10H12N5O13P3 + gln-L + H2O -> AsnB_asp-L_cplx. ASNS1_AsnB_A, no gene assigned.
- AsnB_asp-L_cplx -> AsnB_asn-L_cplx. ASNS1_AsnB_B, no gene assigned.
- AsnB_asn-L_cplx -> AMP C10H12N5O7P + asn-L + glu-L + H+ + Diphosphate + AsnB_mono_inact. ASNS1_AsnB_C, no gene assigned.
- AsnB_mono_inact -> AsnB_mono + DM_AsnB_mono_ProtM_min_slack + DM_AsnB_mono_ProtM_max_slack. AsnB_DREC, no gene assigned.
- AsnB_mono + DM_AsnB_mono_ProtM_min_slack + 100000 DM_AsnB_mono_ProtM_max_slack ->. DM_AsnB_mono, no gene assigned.
- AnsA_mono + asn-L + H2O -> AnsA_asn-L_cplx. ASNN_AnsA_A, no gene assigned.
- AnsA_asn-L_cplx -> AnsA_asp-L_cplx. ASNN_AnsA_B, no gene assigned.
- AnsA_asp-L_cplx -> asp-L + Ammonium + AnsA_mono_inact. ASNN_AnsA_C, no gene assigned.
- AnsA_mono_inact -> AnsA_mono + DM_AnsA_mono_ProtM_min_slack + DM_AnsA_mono_ProtM_max_slack. AnsA_DREC, no gene assigned.
- AnsA_mono + DM_AnsA_mono_ProtM_min_slack + 100000 DM_AnsA_mono_ProtM_max_slack ->. DM_AnsA_mono, no gene assigned.
- ArgG_mono + asp-L + ATP C10H12N5O13P3 + citr-L -> ArgG_citr-L_cplx. ARGSS_ArgG_A, no gene assigned.
- ArgG_citr-L_cplx -> ArgG_argsuc_cplx. ARGSS_ArgG_B, no gene assigned.
- ArgG_argsuc_cplx -> AMP C10H12N5O7P + H+ + Diphosphate + argsuc + ArgG_mono_inact. ARGSS_ArgG_C, no gene assigned.
- ArgG_mono_inact -> ArgG_mono + DM_ArgG_mono_ProtM_min_slack + DM_ArgG_mono_ProtM_max_slack. ArgG_DREC, no gene assigned.
- ArgG_mono + DM_ArgG_mono_ProtM_min_slack + 100000 DM_ArgG_mono_ProtM_max_slack ->. DM_ArgG_mono, no gene assigned.
- AsnA_mono + asp-L + ATP C10H12N5O13P3 + Ammonium -> AsnA_asp-L_cplx. ASNS2_AsnA_A, no gene assigned.
- AsnA_asp-L_cplx -> AsnA_asn-L_cplx. ASNS2_AsnA_B, no gene assigned.
- AsnA_asn-L_cplx -> AMP C10H12N5O7P + asn-L + H+ + Diphosphate + AsnA_mono_inact. ASNS2_AsnA_C, no gene assigned.
- AsnA_mono_inact -> AsnA_mono + DM_AsnA_mono_ProtM_min_slack + DM_AsnA_mono_ProtM_max_slack. AsnA_DREC, no gene assigned.
- AsnA_mono + DM_AsnA_mono_ProtM_min_slack + 100000 DM_AsnA_mono_ProtM_max_slack ->. DM_AsnA_mono, no gene assigned.
- IaaA_mono + asn-L + H2O -> IaaA_asn-L_cplx. ASNN_IaaA_A, no gene assigned.
- IaaA_asn-L_cplx -> IaaA_asp-L_cplx. ASNN_IaaA_B, no gene assigned.
- IaaA_asp-L_cplx -> asp-L + Ammonium + IaaA_mono_inact. ASNN_IaaA_C, no gene assigned.
- IaaA_mono_inact -> IaaA_mono + DM_IaaA_mono_ProtM_min_slack + DM_IaaA_mono_ProtM_max_slack. IaaA_DREC, no gene assigned.
- IaaA_mono + DM_IaaA_mono_ProtM_min_slack + 100000 DM_IaaA_mono_ProtM_max_slack ->. DM_IaaA_mono, no gene assigned.
- PanD_mono + asp-L + H+ -> PanD_asp-L_cplx. ASP1DC_PanD_A, no gene assigned.
- PanD_asp-L_cplx -> PanD_ala-B_cplx. ASP1DC_PanD_B, no gene assigned.
- PanD_ala-B_cplx -> ala-B + CO2 + PanD_mono_inact. ASP1DC_PanD_C, no gene assigned.
- PanD_mono_inact -> PanD_mono + DM_PanD_mono_ProtM_min_slack + DM_PanD_mono_ProtM_max_slack. PanD_DREC, no gene assigned.
- PanD_mono + DM_PanD_mono_ProtM_min_slack + 100000 DM_PanD_mono_ProtM_max_slack ->. DM_PanD_mono, no gene assigned.
- asp-L + cbp + PyrI_PyrB_cplx -> PyrI_PyrB_cbp_cplx. ASPCT_PyrI_PyrB_A, no gene assigned.
- PyrI_PyrB_cbp_cplx -> PyrI_PyrB_cbasp_cplx. ASPCT_PyrI_PyrB_B, no gene assigned.
- PyrI_PyrB_cbasp_cplx -> H+ + Phosphate + cbasp + PyrI_PyrB_cplx_inact. ASPCT_PyrI_PyrB_C, no gene assigned.
- PyrI_PyrB_cplx_inact -> PyrI_PyrB_cplx + DM_PyrI_PyrB_cplx_ProtM_min_slack + DM_PyrI_PyrB_cplx_ProtM_max_slack. PyrI_PyrB_DREC, no gene assigned.
- PyrI_PyrB_cplx + DM_PyrI_PyrB_cplx_ProtM_min_slack + 100000 DM_PyrI_PyrB_cplx_ProtM_max_slack ->. DM_PyrI_PyrB_cplx, no gene assigned.
- PyrC_mono + H+ + cbasp -> PyrC_cbasp_cplx_R. DHORTS_PyrC_E, no gene assigned.
- PyrC_cbasp_cplx_R -> PyrC_dhor-S_cplx_R. DHORTS_PyrC_F, no gene assigned.
- PyrC_dhor-S_cplx_R -> H2O + (S)-Dihydroorotate + PyrC_mono_inact. DHORTS_PyrC_G, no gene assigned.
- PyrC_mono_inact -> PyrC_mono + DM_PyrC_mono_ProtM_min_slack + DM_PyrC_mono_ProtM_max_slack. PyrC_DREC, no gene assigned.
- PyrC_mono + DM_PyrC_mono_ProtM_min_slack + 100000 DM_PyrC_mono_ProtM_max_slack ->. DM_PyrC_mono, no gene assigned.
- PyrC_mono + H2O + (S)-Dihydroorotate -> PyrC_dhor-S_cplx. DHORTS_PyrC_A, no gene assigned.
- PyrC_dhor-S_cplx -> PyrC_cbasp_cplx. DHORTS_PyrC_B, no gene assigned.
- PyrC_cbasp_cplx -> H+ + cbasp + PyrC_mono_inact. DHORTS_PyrC_C, no gene assigned.
- ThrA_mono + asp-L + ATP C10H12N5O13P3 -> ThrA_asp-L_cplx. ASPK_ThrA_A, no gene assigned.
- ThrA_asp-L_cplx -> ThrA_4pasp_cplx. ASPK_ThrA_B, no gene assigned.
- ThrA_4pasp_cplx -> ADP C10H12N5O10P2 + 4pasp + ThrA_mono_inact. ASPK_ThrA_C, no gene assigned.
- Asd_mono + H+ + NADPH + 4pasp -> Asd_4pasp_cplx_R. ASAD_Asd_E, no gene assigned.
- Asd_4pasp_cplx_R -> Asd_aspsa_cplx_R. ASAD_Asd_F, no gene assigned.
- Asd_aspsa_cplx_R -> NADP+ + Phosphate + L-Aspartate 4-semialdehyde + Asd_mono_inact. ASAD_Asd_G, no gene assigned.
- Asd_mono_inact -> Asd_mono + DM_Asd_mono_ProtM_min_slack + DM_Asd_mono_ProtM_max_slack. Asd_DREC, no gene assigned.
- Asd_mono + NADP+ + Phosphate + L-Aspartate 4-semialdehyde -> Asd_aspsa_cplx. ASAD_Asd_A, no gene assigned.
- Asd_aspsa_cplx -> Asd_4pasp_cplx. ASAD_Asd_B, no gene assigned.
- Asd_4pasp_cplx -> H+ + NADPH + 4pasp + Asd_mono_inact. ASAD_Asd_C, no gene assigned.
- ThrA_mono + ADP C10H12N5O10P2 + 4pasp -> ThrA_4pasp_cplx_R. ASPK_ThrA_E, no gene assigned.
- ThrA_4pasp_cplx_R -> ThrA_asp-L_cplx_R. ASPK_ThrA_F, no gene assigned.
- ThrA_asp-L_cplx_R -> asp-L + ATP C10H12N5O13P3 + ThrA_mono_inact. ASPK_ThrA_G, no gene assigned.
- ThrA_mono_inact -> ThrA_mono + DM_ThrA_mono_ProtM_min_slack + DM_ThrA_mono_ProtM_max_slack. ThrA_DREC, no gene assigned.
- ThrA_mono + DM_ThrA_mono_ProtM_min_slack + 100000 DM_ThrA_mono_ProtM_max_slack ->. DM_ThrA_mono, no gene assigned.
- ThrA_mono + NADP+ + hom-L -> ThrA_hom-L_cplx. HSDy_ThrA_A, no gene assigned.
- ThrA_hom-L_cplx -> ThrA_aspsa_cplx. HSDy_ThrA_B, no gene assigned.
- ThrA_aspsa_cplx -> H+ + NADPH + L-Aspartate 4-semialdehyde + ThrA_mono_inact. HSDy_ThrA_C, no gene assigned.
- MetL_mono + H+ + NADPH + L-Aspartate 4-semialdehyde -> MetL_aspsa_cplx_R. HSDy_MetL_E, no gene assigned.
- MetL_aspsa_cplx_R -> MetL_hom-L_cplx_R. HSDy_MetL_F, no gene assigned.
- MetL_hom-L_cplx_R -> NADP+ + hom-L + MetL_mono_inact. HSDy_MetL_G, no gene assigned.
- MetL_mono_inact -> MetL_mono + DM_MetL_mono_ProtM_min_slack + DM_MetL_mono_ProtM_max_slack. MetL_DREC, no gene assigned.
- MetL_mono + DM_MetL_mono_ProtM_min_slack + 100000 DM_MetL_mono_ProtM_max_slack ->. DM_MetL_mono, no gene assigned.
- MetL_mono + NADP+ + hom-L -> MetL_hom-L_cplx. HSDy_MetL_A, no gene assigned.
- MetL_hom-L_cplx -> MetL_aspsa_cplx. HSDy_MetL_B, no gene assigned.
- MetL_aspsa_cplx -> H+ + NADPH + L-Aspartate 4-semialdehyde + MetL_mono_inact. HSDy_MetL_C, no gene assigned.
- ThrA_mono + H+ + NADPH + L-Aspartate 4-semialdehyde -> ThrA_aspsa_cplx_R. HSDy_ThrA_E, no gene assigned.
- ThrA_aspsa_cplx_R -> ThrA_hom-L_cplx_R. HSDy_ThrA_F, no gene assigned.
- ThrA_hom-L_cplx_R -> NADP+ + hom-L + ThrA_mono_inact. HSDy_ThrA_G, no gene assigned.
- ThrB_mono + ATP C10H12N5O13P3 + hom-L -> ThrB_hom-L_cplx. HSK_ThrB_A, no gene assigned.
- ThrB_hom-L_cplx -> ThrB_phom_cplx. HSK_ThrB_B, no gene assigned.
- ThrB_phom_cplx -> ADP C10H12N5O10P2 + H+ + phom + ThrB_mono_inact. HSK_ThrB_C, no gene assigned.
- ThrB_mono_inact -> ThrB_mono + DM_ThrB_mono_ProtM_min_slack + DM_ThrB_mono_ProtM_max_slack. ThrB_DREC, no gene assigned.
- ThrB_mono + DM_ThrB_mono_ProtM_min_slack + 100000 DM_ThrB_mono_ProtM_max_slack ->. DM_ThrB_mono, no gene assigned.
- ThrC_mono + H2O + phom -> ThrC_phom_cplx. THRS_ThrC_A, no gene assigned.
- ThrC_phom_cplx -> ThrC_thr-L_cplx. THRS_ThrC_B, no gene assigned.
- ThrC_thr-L_cplx -> Phosphate + thr-L + ThrC_mono_inact. THRS_ThrC_C, no gene assigned.
- ThrC_mono_inact -> ThrC_mono + DM_ThrC_mono_ProtM_min_slack + DM_ThrC_mono_ProtM_max_slack. ThrC_DREC, no gene assigned.
- ThrC_mono + DM_ThrC_mono_ProtM_min_slack + 100000 DM_ThrC_mono_ProtM_max_slack ->. DM_ThrC_mono, no gene assigned.
- ThrC_mono + H2O + O-Phospho-4-hydroxy-L-threonine -> ThrC_phthr_cplx. 4HTHRS_ThrC_A, no gene assigned.
- ThrC_phthr_cplx -> ThrC_4hthr_cplx. 4HTHRS_ThrC_B, no gene assigned.
- ThrC_4hthr_cplx -> Phosphate + 4hthr + ThrC_mono_inact. 4HTHRS_ThrC_C, no gene assigned.
- Thr_RS_dim + 2 ATP C10H12N5O13P3 + 2 H2O + 2 thr-L -> Thr_RS_2thr_2amp + 2 H+ + 2 Diphosphate. Thr_RS_CHARGa, no gene assigned.
- GlyA_mono + thr-L -> GlyA_thr-L_cplx. THRAi_GlyA_A, no gene assigned.
- GlyA_thr-L_cplx -> GlyA_acald_cplx_2. THRAi_GlyA_B, no gene assigned.
- GlyA_acald_cplx_2 -> gly + Acetaldehyde + GlyA_mono_inact. THRAi_GlyA_C, no gene assigned.
- Tdh_mono + NAD+ + thr-L -> Tdh_nad_cplx. THRD_Tdh_A, no gene assigned.
- Tdh_nad_cplx -> Tdh_2aobut_cplx. THRD_Tdh_B, no gene assigned.
- Tdh_2aobut_cplx -> H+ + NADH + L-2-Amino-3-oxobutanoate + Tdh_mono_inact. THRD_Tdh_C, no gene assigned.
- Tdh_mono_inact -> Tdh_mono + DM_Tdh_mono_ProtM_min_slack + DM_Tdh_mono_ProtM_max_slack. Tdh_DREC, no gene assigned.
- Tdh_mono + DM_Tdh_mono_ProtM_min_slack + 100000 DM_Tdh_mono_ProtM_max_slack ->. DM_Tdh_mono, no gene assigned.
- TdcB_mono + thr-L -> TdcB_thr-L_cplx. THRD_L_TdcB_A, no gene assigned.
- TdcB_thr-L_cplx -> TdcB_2obut_cplx. THRD_L_TdcB_B, no gene assigned.
- TdcB_2obut_cplx -> 2-Oxobutanoate + Ammonium + TdcB_mono_inact. THRD_L_TdcB_C, no gene assigned.
- TdcB_mono_inact -> TdcB_mono + DM_TdcB_mono_ProtM_min_slack + DM_TdcB_mono_ProtM_max_slack. TdcB_DREC, no gene assigned.
- TdcB_mono + DM_TdcB_mono_ProtM_min_slack + 100000 DM_TdcB_mono_ProtM_max_slack ->. DM_TdcB_mono, no gene assigned.
- IlvA_mono + thr-L -> IlvA_thr-L_cplx. THRD_L_IlvA_A, no gene assigned.
- IlvA_thr-L_cplx -> IlvA_2obut_cplx. THRD_L_IlvA_B, no gene assigned.
- IlvA_2obut_cplx -> 2-Oxobutanoate + Ammonium + IlvA_mono_inact. THRD_L_IlvA_C, no gene assigned.
- IlvA_mono_inact -> IlvA_mono + DM_IlvA_mono_ProtM_min_slack + DM_IlvA_mono_ProtM_max_slack. IlvA_DREC, no gene assigned.
- IlvA_mono + DM_IlvA_mono_ProtM_min_slack + 100000 DM_IlvA_mono_ProtM_max_slack ->. DM_IlvA_mono, no gene assigned.
- MetL_mono + asp-L + ATP C10H12N5O13P3 -> MetL_asp-L_cplx. ASPK_MetL_A, no gene assigned.
- MetL_asp-L_cplx -> MetL_4pasp_cplx. ASPK_MetL_B, no gene assigned.
- MetL_4pasp_cplx -> ADP C10H12N5O10P2 + 4pasp + MetL_mono_inact. ASPK_MetL_C, no gene assigned.
- MetL_mono + ADP C10H12N5O10P2 + 4pasp -> MetL_4pasp_cplx_R. ASPK_MetL_E, no gene assigned.
- MetL_4pasp_cplx_R -> MetL_asp-L_cplx_R. ASPK_MetL_F, no gene assigned.
- MetL_asp-L_cplx_R -> asp-L + ATP C10H12N5O13P3 + MetL_mono_inact. ASPK_MetL_G, no gene assigned.
- NadB_mono + asp-L + O2 -> NadB_o2_cplx. ASPO6_NadB_A, no gene assigned.
- NadB_o2_cplx -> NadB_iasp_cplx_4. ASPO6_NadB_B, no gene assigned.
- NadB_iasp_cplx_4 -> H+ + h2o2 + iasp + NadB_mono_inact. ASPO6_NadB_C, no gene assigned.
- AspA_mono + asp-L -> AspA_asp-L_cplx. ASPT_AspA_A, no gene assigned.
- AspA_asp-L_cplx -> AspA_fum_cplx. ASPT_AspA_B, no gene assigned.
- AspA_fum_cplx -> fum + Ammonium + AspA_mono_inact. ASPT_AspA_C, no gene assigned.
- AspA_mono_inact -> AspA_mono + DM_AspA_mono_ProtM_min_slack + DM_AspA_mono_ProtM_max_slack. AspA_DREC, no gene assigned.
- AspA_mono + DM_AspA_mono_ProtM_min_slack + 100000 DM_AspA_mono_ProtM_max_slack ->. DM_AspA_mono, no gene assigned.
- LysC_mono + asp-L + ATP C10H12N5O13P3 -> LysC_asp-L_cplx. ASPK_LysC_A, no gene assigned.
- LysC_asp-L_cplx -> LysC_4pasp_cplx. ASPK_LysC_B, no gene assigned.
- LysC_4pasp_cplx -> ADP C10H12N5O10P2 + 4pasp + LysC_mono_inact. ASPK_LysC_C, no gene assigned.
- LysC_mono + ADP C10H12N5O10P2 + 4pasp -> LysC_4pasp_cplx_R. ASPK_LysC_E, no gene assigned.
- LysC_4pasp_cplx_R -> LysC_asp-L_cplx_R. ASPK_LysC_F, no gene assigned.
- LysC_asp-L_cplx_R -> asp-L + ATP C10H12N5O13P3 + LysC_mono_inact. ASPK_LysC_G, no gene assigned.
- LysC_mono_inact -> LysC_mono + DM_LysC_mono_ProtM_min_slack + DM_LysC_mono_ProtM_max_slack. LysC_DREC, no gene assigned.
- LysC_mono + DM_LysC_mono_ProtM_min_slack + 100000 DM_LysC_mono_ProtM_max_slack ->. DM_LysC_mono, no gene assigned.
- Asd_mono + DM_Asd_mono_ProtM_min_slack + 100000 DM_Asd_mono_ProtM_max_slack ->. DM_Asd_mono, no gene assigned.
- 2 ATP C10H12N5O13P3 + gln-L + H2O + hco3 + CarA_CarB_cplx -> CarA_CarB_hco3_cplx. CBPS_CarA_CarB_A, no gene assigned.
- CarA_CarB_hco3_cplx -> CarA_CarB_cbp_cplx. CBPS_CarA_CarB_B, no gene assigned.
- CarA_CarB_cbp_cplx -> 2 ADP C10H12N5O10P2 + glu-L + 2 H+ + Phosphate + cbp + CarA_CarB_cplx_inact. CBPS_CarA_CarB_C, no gene assigned.
- CarA_CarB_cplx_inact -> CarA_CarB_cplx + DM_CarA_CarB_cplx_ProtM_min_slack + DM_CarA_CarB_cplx_ProtM_max_slack. CarA_CarB_DREC, no gene assigned.
- CarA_CarB_cplx + DM_CarA_CarB_cplx_ProtM_min_slack + 100000 DM_CarA_CarB_cplx_ProtM_max_slack ->. DM_CarA_CarB_cplx, no gene assigned.
- ArgI_mono + cbp + orn -> ArgI_cbp_cplx. OCBT_ArgI_A, no gene assigned.
- ArgI_cbp_cplx -> ArgI_citr-L_cplx. OCBT_ArgI_B, no gene assigned.
- ArgI_citr-L_cplx -> H+ + Phosphate + citr-L + ArgI_mono_inact. OCBT_ArgI_C, no gene assigned.
- ArgI_mono_inact -> ArgI_mono + DM_ArgI_mono_ProtM_min_slack + DM_ArgI_mono_ProtM_max_slack. ArgI_DREC, no gene assigned.
- ArgI_mono + H+ + Phosphate + citr-L -> ArgI_citr-L_cplx_R. OCBT_ArgI_E, no gene assigned.
- ArgI_citr-L_cplx_R -> ArgI_cbp_cplx_R. OCBT_ArgI_F, no gene assigned.
- ArgI_cbp_cplx_R -> cbp + orn + ArgI_mono_inact. OCBT_ArgI_G, no gene assigned.
- YbcF_mono + ADP C10H12N5O10P2 + 2 H+ + cbp -> YbcF_cbp_cplx_R. CBMKr_YbcF_E, no gene assigned.
- YbcF_cbp_cplx_R -> YbcF_nh4_cplx_R. CBMKr_YbcF_F, no gene assigned.
- YbcF_nh4_cplx_R -> ATP C10H12N5O13P3 + CO2 + Ammonium + YbcF_mono_inact. CBMKr_YbcF_G, no gene assigned.
- YbcF_mono_inact -> YbcF_mono + DM_YbcF_mono_ProtM_min_slack + DM_YbcF_mono_ProtM_max_slack. YbcF_DREC, no gene assigned.
- YbcF_mono + DM_YbcF_mono_ProtM_min_slack + 100000 DM_YbcF_mono_ProtM_max_slack ->. DM_YbcF_mono, no gene assigned.
- YbcF_mono + ATP C10H12N5O13P3 + CO2 + Ammonium -> YbcF_nh4_cplx. CBMKr_YbcF_A, no gene assigned.
- YbcF_nh4_cplx -> YbcF_cbp_cplx. CBMKr_YbcF_B, no gene assigned.
- YbcF_cbp_cplx -> ADP C10H12N5O10P2 + 2 H+ + cbp + YbcF_mono_inact. CBMKr_YbcF_C, no gene assigned.
- YahI_mono + ADP C10H12N5O10P2 + 2 H+ + cbp -> YahI_cbp_cplx_R. CBMKr_YahI_E, no gene assigned.
- YahI_cbp_cplx_R -> YahI_nh4_cplx_R. CBMKr_YahI_F, no gene assigned.
- YahI_nh4_cplx_R -> ATP C10H12N5O13P3 + CO2 + Ammonium + YahI_mono_inact. CBMKr_YahI_G, no gene assigned.
- YahI_mono_inact -> YahI_mono + DM_YahI_mono_ProtM_min_slack + DM_YahI_mono_ProtM_max_slack. YahI_DREC, no gene assigned.
- YahI_mono + DM_YahI_mono_ProtM_min_slack + 100000 DM_YahI_mono_ProtM_max_slack ->. DM_YahI_mono, no gene assigned.
- YahI_mono + ATP C10H12N5O13P3 + CO2 + Ammonium -> YahI_nh4_cplx. CBMKr_YahI_A, no gene assigned.
- YahI_nh4_cplx -> YahI_cbp_cplx. CBMKr_YahI_B, no gene assigned.
- YahI_cbp_cplx -> ADP C10H12N5O10P2 + 2 H+ + cbp + YahI_mono_inact. CBMKr_YahI_C, no gene assigned.
- YqeA_mono + ADP C10H12N5O10P2 + 2 H+ + cbp -> YqeA_cbp_cplx_R. CBMKr_YqeA_E, no gene assigned.
- YqeA_cbp_cplx_R -> YqeA_nh4_cplx_R. CBMKr_YqeA_F, no gene assigned.
- YqeA_nh4_cplx_R -> ATP C10H12N5O13P3 + CO2 + Ammonium + YqeA_mono_inact. CBMKr_YqeA_G, no gene assigned.
- YqeA_mono_inact -> YqeA_mono + DM_YqeA_mono_ProtM_min_slack + DM_YqeA_mono_ProtM_max_slack. YqeA_DREC, no gene assigned.
- YqeA_mono + DM_YqeA_mono_ProtM_min_slack + 100000 DM_YqeA_mono_ProtM_max_slack ->. DM_YqeA_mono, no gene assigned.
- YqeA_mono + ATP C10H12N5O13P3 + CO2 + Ammonium -> YqeA_nh4_cplx. CBMKr_YqeA_A, no gene assigned.
- YqeA_nh4_cplx -> YqeA_cbp_cplx. CBMKr_YqeA_B, no gene assigned.
- YqeA_cbp_cplx -> ADP C10H12N5O10P2 + 2 H+ + cbp + YqeA_mono_inact. CBMKr_YqeA_C, no gene assigned.
- ArgF_mono + cbp + orn -> ArgF_cbp_cplx. OCBT_ArgF_A, no gene assigned.
- ArgF_cbp_cplx -> ArgF_citr-L_cplx. OCBT_ArgF_B, no gene assigned.
- ArgF_citr-L_cplx -> H+ + Phosphate + citr-L + ArgF_mono_inact. OCBT_ArgF_C, no gene assigned.
- ArgF_mono_inact -> ArgF_mono + DM_ArgF_mono_ProtM_min_slack + DM_ArgF_mono_ProtM_max_slack. ArgF_DREC, no gene assigned.
- ArgF_mono + H+ + Phosphate + citr-L -> ArgF_citr-L_cplx_R. OCBT_ArgF_E, no gene assigned.
- ArgF_citr-L_cplx_R -> ArgF_cbp_cplx_R. OCBT_ArgF_F, no gene assigned.
- ArgF_cbp_cplx_R -> cbp + orn + ArgF_mono_inact. OCBT_ArgF_G, no gene assigned.
- SpeC_mono + H+ + orn -> SpeC_orn_cplx. ORNDC_SpeC_A, no gene assigned.
- SpeC_orn_cplx -> SpeC_ptrc_cplx. ORNDC_SpeC_B, no gene assigned.
- SpeC_ptrc_cplx -> CO2 + ptrc + SpeC_mono_inact. ORNDC_SpeC_C, no gene assigned.
- SpeC_mono_inact -> SpeC_mono + DM_SpeC_mono_ProtM_min_slack + DM_SpeC_mono_ProtM_max_slack. SpeC_DREC, no gene assigned.
- SpeC_mono + DM_SpeC_mono_ProtM_min_slack + 100000 DM_SpeC_mono_ProtM_max_slack ->. DM_SpeC_mono, no gene assigned.
- SpeF_mono + H+ + orn -> SpeF_orn_cplx. ORNDC_SpeF_A, no gene assigned.
- SpeF_orn_cplx -> SpeF_ptrc_cplx. ORNDC_SpeF_B, no gene assigned.
- SpeF_ptrc_cplx -> CO2 + ptrc + SpeF_mono_inact. ORNDC_SpeF_C, no gene assigned.
- SpeF_mono_inact -> SpeF_mono + DM_SpeF_mono_ProtM_min_slack + DM_SpeF_mono_ProtM_max_slack. SpeF_DREC, no gene assigned.
- SpeF_mono + DM_SpeF_mono_ProtM_min_slack + 100000 DM_SpeF_mono_ProtM_max_slack ->. DM_SpeF_mono, no gene assigned.
- ArgF_mono + DM_ArgF_mono_ProtM_min_slack + 100000 DM_ArgF_mono_ProtM_max_slack ->. DM_ArgF_mono, no gene assigned.
- ArgI_mono + DM_ArgI_mono_ProtM_min_slack + 100000 DM_ArgI_mono_ProtM_max_slack ->. DM_ArgI_mono, no gene assigned.
- PyrG_mono + ATP C10H12N5O13P3 + gln-L + H2O + UTP C9H11N2O15P3 -> PyrG_gln-L_cplx. CTPS2_PyrG_A, no gene assigned.
- PyrG_gln-L_cplx -> PyrG_glu-L_cplx. CTPS2_PyrG_B, no gene assigned.
- PyrG_glu-L_cplx -> ADP C10H12N5O10P2 + CTP C9H12N3O14P3 + glu-L + 2 H+ + Phosphate + PyrG_mono_inact. CTPS2_PyrG_C, no gene assigned.
- PyrG_mono_inact -> PyrG_mono + DM_PyrG_mono_ProtM_min_slack + DM_PyrG_mono_ProtM_max_slack. PyrG_DREC, no gene assigned.
- PyrG_mono + DM_PyrG_mono_ProtM_min_slack + 100000 DM_PyrG_mono_ProtM_max_slack ->. DM_PyrG_mono, no gene assigned.
- 296 ATP C10H12N5O13P3 + 304 CTP C9H12N3O14P3 + 363 GTP C10H12N5O14P3 + 3 H2O + transcr_elo_TU0-13887_cplx + 284 UTP C9H11N2O15P3 -> GreA_mono_inact + GreB_mono_inact + Mfd_mono_inact + NusA_mono_inact + NusG_mono_inact + Rho_hexa_inact + RpoZ_mono_inact + TU0-13887_DNA_neu + 3 ADP C10H12N5O10P2 + b3189_mRNA + 3 H+ + hRNAP_inact + 3 Phosphate + 1244 Diphosphate. tscr_elo_term_TU0-13887_rho_dep, no gene assigned.
- TU0-13887_DNA_neu -> TU0-13887_DNA_act. TU0-13887_DNA_act_bind, no gene assigned.
- RNAP_70 + TU0-13887_DNA_act + 5 ATP C10H12N5O13P3 + CTP C9H12N3O14P3 + 4 GTP C10H12N5O14P3 + 6 UTP C9H11N2O15P3 -> RpoD_mono_inact + 15 Diphosphate + transcr_ini_TU0-13887_cplx. tscr_ini_TU0-13887, no gene assigned.
- GreA_mono + GreB_mono + Mfd_mono + NusA_mono + NusG_mono + Rho_hexa + RpoZ_mono + transcr_ini_TU0-13887_cplx <-> transcr_elo_TU0-13887_cplx. tscr_elo_TU0-13887_ini_rho_dep, no gene assigned.
- b3189_mRNA -> b3189_mRNA_1. b3189_mRNA_CONV, no gene assigned.
- b3189_mRNA_1 + 12 fmet_tRNA_met + 12 H2O + 12 rib_30_ini + 12 rib_50 -> 12 IF1_inact + 12 IF2-GDP + 12 IF3_inact + 12 H+ + 12 Phosphate + rib_ini_b3189_12. tl_ini_b3189_12_rib, no gene assigned.
- b3189_mRNA_1 + fmet_tRNA_met + H2O + rib_30_ini + rib_50 -> IF1_inact + IF2-GDP + IF3_inact + H+ + Phosphate + rib_ini_b3189_1. tl_ini_b3189_1_rib, no gene assigned.
- b3189_mRNA_1 + 24 fmet_tRNA_met + 24 H2O + 24 rib_30_ini + 24 rib_50 -> 24 IF1_inact + 24 IF2-GDP + 24 IF3_inact + 24 H+ + 24 Phosphate + rib_ini_b3189_24. tl_ini_b3189_24_rib, no gene assigned.
- 334 ATP C10H12N5O13P3 + 322 CTP C9H12N3O14P3 + 365 GTP C10H12N5O14P3 + 3 H2O + transcr_elo_TU0-13908_cplx + 343 UTP C9H11N2O15P3 -> GreA_mono_inact + GreB_mono_inact + Mfd_mono_inact + NusA_mono_inact + NusG_mono_inact + Rho_hexa_inact + RpoZ_mono_inact + TU0-13908_DNA_neu + 3 ADP C10H12N5O10P2 + b3290_mRNA + 3 H+ + hRNAP_inact + 3 Phosphate + 1361 Diphosphate. tscr_elo_term_TU0-13908_rho_dep, no gene assigned.
- TU0-13908_DNA_neu -> TU0-13908_DNA_act. TU0-13908_DNA_act_bind, no gene assigned.
- RNAP_70 + TU0-13908_DNA_act + 7 ATP C10H12N5O13P3 + 2 CTP C9H12N3O14P3 + GTP C10H12N5O14P3 + 6 UTP C9H11N2O15P3 -> RpoD_mono_inact + 15 Diphosphate + transcr_ini_TU0-13908_cplx. tscr_ini_TU0-13908, no gene assigned.
- GreA_mono + GreB_mono + Mfd_mono + NusA_mono + NusG_mono + Rho_hexa + RpoZ_mono + transcr_ini_TU0-13908_cplx <-> transcr_elo_TU0-13908_cplx. tscr_elo_TU0-13908_ini_rho_dep, no gene assigned.
- b3290_mRNA -> b3290_mRNA_1. b3290_mRNA_CONV, no gene assigned.
- b3290_mRNA_1 + 13 fmet_tRNA_met + 13 H2O + 13 rib_30_ini + 13 rib_50 -> 13 IF1_inact + 13 IF2-GDP + 13 IF3_inact + 13 H+ + 13 Phosphate + rib_ini_b3290_13. tl_ini_b3290_13_rib, no gene assigned.
- b3290_mRNA_1 + fmet_tRNA_met + H2O + rib_30_ini + rib_50 -> IF1_inact + IF2-GDP + IF3_inact + H+ + Phosphate + rib_ini_b3290_1. tl_ini_b3290_1_rib, no gene assigned.
- b3290_mRNA_1 + 26 fmet_tRNA_met + 26 H2O + 26 rib_30_ini + 26 rib_50 -> 26 IF1_inact + 26 IF2-GDP + 26 IF3_inact + 26 H+ + 26 Phosphate + rib_ini_b3290_26. tl_ini_b3290_26_rib, no gene assigned.
- 411 ATP C10H12N5O13P3 + 426 CTP C9H12N3O14P3 + 452 GTP C10H12N5O14P3 + 3 H2O + transcr_elo_TU0-13915_cplx + 461 UTP C9H11N2O15P3 -> GreA_mono_inact + GreB_mono_inact + Mfd_mono_inact + NusA_mono_inact + NusG_mono_inact + Rho_hexa_inact + RpoZ_mono_inact + TU0-13915_DNA_neu + TU0-13915_mRNA + 3 ADP C10H12N5O10P2 + 3 H+ + hRNAP_inact + 3 Phosphate + 1747 Diphosphate. tscr_elo_term_TU0-13915_rho_dep, no gene assigned.
- TU0-13915_DNA_neu -> TU0-13915_DNA_act. TU0-13915_DNA_act_bind, no gene assigned.
- RNAP_70 + TU0-13915_DNA_act + 2 ATP C10H12N5O13P3 + 4 CTP C9H12N3O14P3 + 4 GTP C10H12N5O14P3 + 6 UTP C9H11N2O15P3 -> RpoD_mono_inact + 15 Diphosphate + transcr_ini_TU0-13915_cplx. tscr_ini_TU0-13915, no gene assigned.
- GreA_mono + GreB_mono + Mfd_mono + NusA_mono + NusG_mono + Rho_hexa + RpoZ_mono + transcr_ini_TU0-13915_cplx <-> transcr_elo_TU0-13915_cplx. tscr_elo_TU0-13915_ini_rho_dep, no gene assigned.
- RNase_III_dim + TU0-13915_mRNA <-> TU0-13915_mRNA_cleav_cplx. TU0-13915_cleavage_cplx, no gene assigned.
- TU0-13915_mRNA_cleav_cplx + 10 H2O -> RNase_III_dim_inact + b3343_mRNA + b3344_mRNA + b3345_mRNA + b3346_mRNA + CMP C9H12N3O8P + 3 GMP C10H12N5O8P + 10 H+ + 3 UMP C9H11N2O9P. TU0-13915_cleavage, no gene assigned.
- b3343_mRNA -> b3343_mRNA_1. b3343_mRNA_CONV, no gene assigned.
- b3343_mRNA_1 + fmet_tRNA_met + H2O + rib_30_ini + rib_50 -> IF1_inact + IF2-GDP + IF3_inact + H+ + Phosphate + rib_ini_b3343_1. tl_ini_b3343_1_rib, no gene assigned.
- b3343_mRNA_1 + 2 fmet_tRNA_met + 2 H2O + 2 rib_30_ini + 2 rib_50 -> 2 IF1_inact + 2 IF2-GDP + 2 IF3_inact + 2 H+ + 2 Phosphate + rib_ini_b3343_2. tl_ini_b3343_2_rib, no gene assigned.
- b3343_mRNA_1 + 5 fmet_tRNA_met + 5 H2O + 5 rib_30_ini + 5 rib_50 -> 5 IF1_inact + 5 IF2-GDP + 5 IF3_inact + 5 H+ + 5 Phosphate + rib_ini_b3343_5. tl_ini_b3343_5_rib, no gene assigned.
- b3344_mRNA -> b3344_mRNA_1. b3344_mRNA_CONV, no gene assigned.
- b3344_mRNA_1 + fmet_tRNA_met + H2O + rib_30_ini + rib_50 -> IF1_inact + IF2-GDP + IF3_inact + H+ + Phosphate + rib_ini_b3344_1. tl_ini_b3344_1_rib, no gene assigned.
- b3344_mRNA_1 + 3 fmet_tRNA_met + 3 H2O + 3 rib_30_ini + 3 rib_50 -> 3 IF1_inact + 3 IF2-GDP + 3 IF3_inact + 3 H+ + 3 Phosphate + rib_ini_b3344_3. tl_ini_b3344_3_rib, no gene assigned.
- b3344_mRNA_1 + 7 fmet_tRNA_met + 7 H2O + 7 rib_30_ini + 7 rib_50 -> 7 IF1_inact + 7 IF2-GDP + 7 IF3_inact + 7 H+ + 7 Phosphate + rib_ini_b3344_7. tl_ini_b3344_7_rib, no gene assigned.
- b3345_mRNA -> b3345_mRNA_1. b3345_mRNA_CONV, no gene assigned.
- b3345_mRNA_1 + fmet_tRNA_met + H2O + rib_30_ini + rib_50 -> IF1_inact + IF2-GDP + IF3_inact + H+ + Phosphate + rib_ini_b3345_1. tl_ini_b3345_1_rib, no gene assigned.
- b3345_mRNA_1 + 3 fmet_tRNA_met + 3 H2O + 3 rib_30_ini + 3 rib_50 -> 3 IF1_inact + 3 IF2-GDP + 3 IF3_inact + 3 H+ + 3 Phosphate + rib_ini_b3345_3. tl_ini_b3345_3_rib, no gene assigned.
- b3345_mRNA_1 + 7 fmet_tRNA_met + 7 H2O + 7 rib_30_ini + 7 rib_50 -> 7 IF1_inact + 7 IF2-GDP + 7 IF3_inact + 7 H+ + 7 Phosphate + rib_ini_b3345_7. tl_ini_b3345_7_rib, no gene assigned.
- b3346_mRNA -> b3346_mRNA_1. b3346_mRNA_CONV, no gene assigned.
- b3346_mRNA_1 + 14 fmet_tRNA_met + 14 H2O + 14 rib_30_ini + 14 rib_50 -> 14 IF1_inact + 14 IF2-GDP + 14 IF3_inact + 14 H+ + 14 Phosphate + rib_ini_b3346_14. tl_ini_b3346_14_rib, no gene assigned.
- b3346_mRNA_1 + fmet_tRNA_met + H2O + rib_30_ini + rib_50 -> IF1_inact + IF2-GDP + IF3_inact + H+ + Phosphate + rib_ini_b3346_1. tl_ini_b3346_1_rib, no gene assigned.
- b3346_mRNA_1 + 7 fmet_tRNA_met + 7 H2O + 7 rib_30_ini + 7 rib_50 -> 7 IF1_inact + 7 IF2-GDP + 7 IF3_inact + 7 H+ + 7 Phosphate + rib_ini_b3346_7. tl_ini_b3346_7_rib, no gene assigned.
- 513 ATP C10H12N5O13P3 + 599 CTP C9H12N3O14P3 + 797 GTP C10H12N5O14P3 + 3 H2O + transcr_elo_TU0-13918_cplx + 648 UTP C9H11N2O15P3 -> GreA_mono_inact + GreB_mono_inact + Mfd_mono_inact + NusA_mono_inact + NusG_mono_inact + Rho_hexa_inact + RpoZ_mono_inact + TU0-13918_DNA_neu + TU0-13918_mRNA + 3 ADP C10H12N5O10P2 + 3 H+ + hRNAP_inact + 3 Phosphate + 2554 Diphosphate. tscr_elo_term_TU0-13918_rho_dep, no gene assigned.
- TU0-13918_DNA_neu -> TU0-13918_DNA_act. TU0-13918_DNA_act_bind, no gene assigned.
- RNase_III_dim + TU0-13918_mRNA <-> TU0-13918_mRNA_cleav_cplx. TU0-13918_cleavage_cplx, no gene assigned.
- TU0-13918_mRNA_cleav_cplx + 11 H2O -> RNase_III_dim_inact + 4 AMP C10H12N5O7P + b3350_mRNA + b3351_mRNA + b4551_mRNA + 4 GMP C10H12N5O8P + 11 H+ + UMP C9H11N2O9P. TU0-13918_cleavage, no gene assigned.
- b3350_mRNA -> b3350_mRNA_1. b3350_mRNA_CONV, no gene assigned.
- b3350_mRNA_1 + 17 fmet_tRNA_met + 17 H2O + 17 rib_30_ini + 17 rib_50 -> 17 IF1_inact + 17 IF2-GDP + 17 IF3_inact + 17 H+ + 17 Phosphate + rib_ini_b3350_17. tl_ini_b3350_17_rib, no gene assigned.
- b3350_mRNA_1 + fmet_tRNA_met + H2O + rib_30_ini + rib_50 -> IF1_inact + IF2-GDP + IF3_inact + H+ + Phosphate + rib_ini_b3350_1. tl_ini_b3350_1_rib, no gene assigned.
- b3350_mRNA_1 + 35 fmet_tRNA_met + 35 H2O + 35 rib_30_ini + 35 rib_50 -> 35 IF1_inact + 35 IF2-GDP + 35 IF3_inact + 35 H+ + 35 Phosphate + rib_ini_b3350_35. tl_ini_b3350_35_rib, no gene assigned.
- b3351_mRNA -> b3351_mRNA_1. b3351_mRNA_CONV, no gene assigned.
- b3351_mRNA_1 + 10 fmet_tRNA_met + 10 H2O + 10 rib_30_ini + 10 rib_50 -> 10 IF1_inact + 10 IF2-GDP + 10 IF3_inact + 10 H+ + 10 Phosphate + rib_ini_b3351_10. tl_ini_b3351_10_rib, no gene assigned.
- b3351_mRNA_1 + fmet_tRNA_met + H2O + rib_30_ini + rib_50 -> IF1_inact + IF2-GDP + IF3_inact + H+ + Phosphate + rib_ini_b3351_1. tl_ini_b3351_1_rib, no gene assigned.
- b3351_mRNA_1 + 5 fmet_tRNA_met + 5 H2O + 5 rib_30_ini + 5 rib_50 -> 5 IF1_inact + 5 IF2-GDP + 5 IF3_inact + 5 H+ + 5 Phosphate + rib_ini_b3351_5. tl_ini_b3351_5_rib, no gene assigned.
- b4551_mRNA -> b4551_mRNA_1. b4551_mRNA_CONV, no gene assigned.
- 312 ATP C10H12N5O13P3 + 328 CTP C9H12N3O14P3 + 385 GTP C10H12N5O14P3 + 3 H2O + transcr_elo_TU0-13921_cplx + 317 UTP C9H11N2O15P3 -> GreA_mono_inact + GreB_mono_inact + Mfd_mono_inact + NusA_mono_inact + NusG_mono_inact + Rho_hexa_inact + RpoZ_mono_inact + TU0-13921_DNA_neu + TU0-13921_mRNA + 3 ADP C10H12N5O10P2 + 3 H+ + hRNAP_inact + 3 Phosphate + 1339 Diphosphate. tscr_elo_term_TU0-13921_rho_dep, no gene assigned.
- TU0-13921_DNA_neu -> TU0-13921_DNA_act. TU0-13921_DNA_act_bind, no gene assigned.
- RNAP_70 + TU0-13921_DNA_act + 6 ATP C10H12N5O13P3 + 4 CTP C9H12N3O14P3 + 4 GTP C10H12N5O14P3 + 2 UTP C9H11N2O15P3 -> RpoD_mono_inact + 15 Diphosphate + transcr_ini_TU0-13921_cplx. tscr_ini_TU0-13921, no gene assigned.
- GreA_mono + GreB_mono + Mfd_mono + NusA_mono + NusG_mono + Rho_hexa + RpoZ_mono + transcr_ini_TU0-13921_cplx <-> transcr_elo_TU0-13921_cplx. tscr_elo_TU0-13921_ini_rho_dep, no gene assigned.
- RNase_III_dim + TU0-13921_mRNA <-> TU0-13921_mRNA_cleav_cplx. TU0-13921_cleavage_cplx, no gene assigned.
- TU0-13921_mRNA_cleav_cplx + 33 H2O -> RNase_III_dim_inact + 5 AMP C10H12N5O7P + b3360_v2_mRNA + b3361_v2_mRNA + b3362_v1_mRNA + 9 CMP C9H12N3O8P + 9 GMP C10H12N5O8P + 33 H+ + 8 UMP C9H11N2O9P. TU0-13921_cleavage, no gene assigned.
- b3360_v2_mRNA -> b3360_mRNA_1. b3360_v2_mRNA_CONV, no gene assigned.
- b3360_mRNA_1 + 11 fmet_tRNA_met + 11 H2O + 11 rib_30_ini + 11 rib_50 -> 11 IF1_inact + 11 IF2-GDP + 11 IF3_inact + 11 H+ + 11 Phosphate + rib_ini_b3360_11. tl_ini_b3360_11_rib, no gene assigned.
- b3360_mRNA_1 + fmet_tRNA_met + H2O + rib_30_ini + rib_50 -> IF1_inact + IF2-GDP + IF3_inact + H+ + Phosphate + rib_ini_b3360_1. tl_ini_b3360_1_rib, no gene assigned.
- b3360_mRNA_1 + 5 fmet_tRNA_met + 5 H2O + 5 rib_30_ini + 5 rib_50 -> 5 IF1_inact + 5 IF2-GDP + 5 IF3_inact + 5 H+ + 5 Phosphate + rib_ini_b3360_5. tl_ini_b3360_5_rib, no gene assigned.
- b3361_v2_mRNA -> b3361_mRNA_1. b3361_v2_mRNA_CONV, no gene assigned.
- b3361_mRNA_1 + 11 fmet_tRNA_met + 11 H2O + 11 rib_30_ini + 11 rib_50 -> 11 IF1_inact + 11 IF2-GDP + 11 IF3_inact + 11 H+ + 11 Phosphate + rib_ini_b3361_11. tl_ini_b3361_11_rib, no gene assigned.
- b3361_mRNA_1 + fmet_tRNA_met + H2O + rib_30_ini + rib_50 -> IF1_inact + IF2-GDP + IF3_inact + H+ + Phosphate + rib_ini_b3361_1. tl_ini_b3361_1_rib, no gene assigned.
- b3361_mRNA_1 + 5 fmet_tRNA_met + 5 H2O + 5 rib_30_ini + 5 rib_50 -> 5 IF1_inact + 5 IF2-GDP + 5 IF3_inact + 5 H+ + 5 Phosphate + rib_ini_b3361_5. tl_ini_b3361_5_rib, no gene assigned.
- b3362_v1_mRNA -> b3362_mRNA_1. b3362_v1_mRNA_CONV, no gene assigned.
- b3362_mRNA_1 + fmet_tRNA_met + H2O + rib_30_ini + rib_50 -> IF1_inact + IF2-GDP + IF3_inact + H+ + Phosphate + rib_ini_b3362_1. tl_ini_b3362_1_rib, no gene assigned.
- b3362_mRNA_1 + 3 fmet_tRNA_met + 3 H2O + 3 rib_30_ini + 3 rib_50 -> 3 IF1_inact + 3 IF2-GDP + 3 IF3_inact + 3 H+ + 3 Phosphate + rib_ini_b3362_3. tl_ini_b3362_3_rib, no gene assigned.
- 1299 ATP C10H12N5O13P3 + 1479 CTP C9H12N3O14P3 + 1777 GTP C10H12N5O14P3 + 3 H2O + transcr_elo_TU0-13924_cplx + 1474 UTP C9H11N2O15P3 -> GreA_mono_inact + GreB_mono_inact + Mfd_mono_inact + NusA_mono_inact + NusG_mono_inact + Rho_hexa_inact + RpoZ_mono_inact + TU0-13924_DNA_neu + TU0-13924_mRNA + 3 ADP C10H12N5O10P2 + 3 H+ + hRNAP_inact + 3 Phosphate + 6026 Diphosphate. tscr_elo_term_TU0-13924_rho_dep, no gene assigned.
- TU0-13924_DNA_neu -> TU0-13924_DNA_act. TU0-13924_DNA_act_bind, no gene assigned.
- RNAP_70 + TU0-13924_DNA_act + 5 ATP C10H12N5O13P3 + CTP C9H12N3O14P3 + 4 GTP C10H12N5O14P3 + 6 UTP C9H11N2O15P3 -> RpoD_mono_inact + 15 Diphosphate + transcr_ini_TU0-13924_cplx. tscr_ini_TU0-13924, no gene assigned.
- GreA_mono + GreB_mono + Mfd_mono + NusA_mono + NusG_mono + Rho_hexa + RpoZ_mono + transcr_ini_TU0-13924_cplx <-> transcr_elo_TU0-13924_cplx. tscr_elo_TU0-13924_ini_rho_dep, no gene assigned.
- RNase_III_dim + TU0-13924_mRNA <-> TU0-13924_mRNA_cleav_cplx. TU0-13924_cleavage_cplx, no gene assigned.
- TU0-13924_mRNA_cleav_cplx + 37 H2O -> RNase_III_dim_inact + 10 AMP C10H12N5O7P + b3376_mRNA + b3377_mRNA + b3378_mRNA + b3379_mRNA + b3380_mRNA + b3381_mRNA + 9 CMP C9H12N3O8P + 10 GMP C10H12N5O8P + 37 H+ + 3 UMP C9H11N2O9P. TU0-13924_cleavage, no gene assigned.
- b3376_mRNA -> b3376_mRNA_1. b3376_mRNA_CONV, no gene assigned.
- b3376_mRNA_1 + 10 fmet_tRNA_met + 10 H2O + 10 rib_30_ini + 10 rib_50 -> 10 IF1_inact + 10 IF2-GDP + 10 IF3_inact + 10 H+ + 10 Phosphate + rib_ini_b3376_10. tl_ini_b3376_10_rib, no gene assigned.
- b3376_mRNA_1 + fmet_tRNA_met + H2O + rib_30_ini + rib_50 -> IF1_inact + IF2-GDP + IF3_inact + H+ + Phosphate + rib_ini_b3376_1. tl_ini_b3376_1_rib, no gene assigned.
- b3376_mRNA_1 + 21 fmet_tRNA_met + 21 H2O + 21 rib_30_ini + 21 rib_50 -> 21 IF1_inact + 21 IF2-GDP + 21 IF3_inact + 21 H+ + 21 Phosphate + rib_ini_b3376_21. tl_ini_b3376_21_rib, no gene assigned.
- b3377_mRNA -> b3377_mRNA_1. b3377_mRNA_CONV, no gene assigned.
- b3377_mRNA_1 + 12 fmet_tRNA_met + 12 H2O + 12 rib_30_ini + 12 rib_50 -> 12 IF1_inact + 12 IF2-GDP + 12 IF3_inact + 12 H+ + 12 Phosphate + rib_ini_b3377_12. tl_ini_b3377_12_rib, no gene assigned.
- b3377_mRNA_1 + fmet_tRNA_met + H2O + rib_30_ini + rib_50 -> IF1_inact + IF2-GDP + IF3_inact + H+ + Phosphate + rib_ini_b3377_1. tl_ini_b3377_1_rib, no gene assigned.
- b3377_mRNA_1 + 25 fmet_tRNA_met + 25 H2O + 25 rib_30_ini + 25 rib_50 -> 25 IF1_inact + 25 IF2-GDP + 25 IF3_inact + 25 H+ + 25 Phosphate + rib_ini_b3377_25. tl_ini_b3377_25_rib, no gene assigned.
- b3378_mRNA -> b3378_mRNA_1. b3378_mRNA_CONV, no gene assigned.
- b3378_mRNA_1 + fmet_tRNA_met + H2O + rib_30_ini + rib_50 -> IF1_inact + IF2-GDP + IF3_inact + H+ + Phosphate + rib_ini_b3378_1. tl_ini_b3378_1_rib, no gene assigned.
- b3378_mRNA_1 + 3 fmet_tRNA_met + 3 H2O + 3 rib_30_ini + 3 rib_50 -> 3 IF1_inact + 3 IF2-GDP + 3 IF3_inact + 3 H+ + 3 Phosphate + rib_ini_b3378_3. tl_ini_b3378_3_rib, no gene assigned.
- b3378_mRNA_1 + 6 fmet_tRNA_met + 6 H2O + 6 rib_30_ini + 6 rib_50 -> 6 IF1_inact + 6 IF2-GDP + 6 IF3_inact + 6 H+ + 6 Phosphate + rib_ini_b3378_6. tl_ini_b3378_6_rib, no gene assigned.
- b3379_mRNA -> b3379_mRNA_1. b3379_mRNA_CONV, no gene assigned.
- b3379_mRNA_1 + 17 fmet_tRNA_met + 17 H2O + 17 rib_30_ini + 17 rib_50 -> 17 IF1_inact + 17 IF2-GDP + 17 IF3_inact + 17 H+ + 17 Phosphate + rib_ini_b3379_17. tl_ini_b3379_17_rib, no gene assigned.
- b3379_mRNA_1 + fmet_tRNA_met + H2O + rib_30_ini + rib_50 -> IF1_inact + IF2-GDP + IF3_inact + H+ + Phosphate + rib_ini_b3379_1. tl_ini_b3379_1_rib, no gene assigned.
- b3379_mRNA_1 + 8 fmet_tRNA_met + 8 H2O + 8 rib_30_ini + 8 rib_50 -> 8 IF1_inact + 8 IF2-GDP + 8 IF3_inact + 8 H+ + 8 Phosphate + rib_ini_b3379_8. tl_ini_b3379_8_rib, no gene assigned.
- b3380_mRNA -> b3380_mRNA_1. b3380_mRNA_CONV, no gene assigned.
- b3380_mRNA_1 + 12 fmet_tRNA_met + 12 H2O + 12 rib_30_ini + 12 rib_50 -> 12 IF1_inact + 12 IF2-GDP + 12 IF3_inact + 12 H+ + 12 Phosphate + rib_ini_b3380_12. tl_ini_b3380_12_rib, no gene assigned.
- b3380_mRNA_1 + fmet_tRNA_met + H2O + rib_30_ini + rib_50 -> IF1_inact + IF2-GDP + IF3_inact + H+ + Phosphate + rib_ini_b3380_1. tl_ini_b3380_1_rib, no gene assigned.
- b3380_mRNA_1 + 24 fmet_tRNA_met + 24 H2O + 24 rib_30_ini + 24 rib_50 -> 24 IF1_inact + 24 IF2-GDP + 24 IF3_inact + 24 H+ + 24 Phosphate + rib_ini_b3380_24. tl_ini_b3380_24_rib, no gene assigned.
- b3381_mRNA -> b3381_mRNA_1. b3381_mRNA_CONV, no gene assigned.
- b3381_mRNA_1 + 11 fmet_tRNA_met + 11 H2O + 11 rib_30_ini + 11 rib_50 -> 11 IF1_inact + 11 IF2-GDP + 11 IF3_inact + 11 H+ + 11 Phosphate + rib_ini_b3381_11. tl_ini_b3381_11_rib, no gene assigned.
- b3381_mRNA_1 + fmet_tRNA_met + H2O + rib_30_ini + rib_50 -> IF1_inact + IF2-GDP + IF3_inact + H+ + Phosphate + rib_ini_b3381_1. tl_ini_b3381_1_rib, no gene assigned.
- b3381_mRNA_1 + 22 fmet_tRNA_met + 22 H2O + 22 rib_30_ini + 22 rib_50 -> 22 IF1_inact + 22 IF2-GDP + 22 IF3_inact + 22 H+ + 22 Phosphate + rib_ini_b3381_22. tl_ini_b3381_22_rib, no gene assigned.
- 131 ATP C10H12N5O13P3 + 105 CTP C9H12N3O14P3 + 124 GTP C10H12N5O14P3 + 3 H2O + transcr_elo_TU0-13931_cplx + 104 UTP C9H11N2O15P3 -> GreA_mono_inact + GreB_mono_inact + Mfd_mono_inact + NusA_mono_inact + NusG_mono_inact + Rho_hexa_inact + RpoZ_mono_inact + TU0-13931_DNA_neu + 3 ADP C10H12N5O10P2 + b3406_mRNA + 3 H+ + hRNAP_inact + 3 Phosphate + 461 Diphosphate. tscr_elo_term_TU0-13931_rho_dep, no gene assigned.
- TU0-13931_DNA_neu -> TU0-13931_DNA_act. TU0-13931_DNA_act_bind, no gene assigned.
- RNAP_70 + TU0-13931_DNA_act + 5 ATP C10H12N5O13P3 + 5 CTP C9H12N3O14P3 + 4 GTP C10H12N5O14P3 + 2 UTP C9H11N2O15P3 -> RpoD_mono_inact + 15 Diphosphate + transcr_ini_TU0-13931_cplx. tscr_ini_TU0-13931, no gene assigned.
- GreA_mono + GreB_mono + Mfd_mono + NusA_mono + NusG_mono + Rho_hexa + RpoZ_mono + transcr_ini_TU0-13931_cplx <-> transcr_elo_TU0-13931_cplx. tscr_elo_TU0-13931_ini_rho_dep, no gene assigned.
- b3406_mRNA -> b3406_mRNA_1. b3406_mRNA_CONV, no gene assigned.
- b3406_mRNA_1 + fmet_tRNA_met + H2O + rib_30_ini + rib_50 -> IF1_inact + IF2-GDP + IF3_inact + H+ + Phosphate + rib_ini_b3406_1. tl_ini_b3406_1_rib, no gene assigned.
- b3406_mRNA_1 + 4 fmet_tRNA_met + 4 H2O + 4 rib_30_ini + 4 rib_50 -> 4 IF1_inact + 4 IF2-GDP + 4 IF3_inact + 4 H+ + 4 Phosphate + rib_ini_b3406_4. tl_ini_b3406_4_rib, no gene assigned.